iCN718 strain model 470.1375: genome-scale metabolic model of Acinetobacter baumannii strain 470.1375
A strain model derived from iCN718 by gene presence; gene names are those of the reference strain.

The model has 1011 reactions, 888 metabolites and 694 genes. Metabolites by compartment: cytosol 767, extracellular space 119, periplasm 1, endoplasmic reticulum 1.

Subsystems (reactions, genes):
- Extracellular exchange: 119, 0
- Reactions with no subsystem: 67, 29
- Purine metabolism: 41, 27
- Pyrimidine metabolism: 27, 15
- Phenylalanine, tyrosine and tryptophan biosynthesis: 25, 27
- Glycerophospholipid metabolism: 24, 29
- Glycine, serine and threonine metabolism: 20, 36
- Urea cycle and metabolism of amino groups: 20, 25
- Porphyrin and chlorophyll metabolism: 20, 13
- Pyruvate metabolism: 19, 28
- Arginine and proline metabolism: 18, 13
- Histidine metabolism: 18, 28
- Nicotinate and nicotinamide metabolism: 18, 16
- Glycolysis/ Gluconeogenesis: 17, 30
- Tyrosine metabolism: 17, 38
- Ubiquinone biosynthesis: 16, 8
- Butanoate metabolism: 15, 40
- Valine, leucine and isoleucine biosynthesis: 14, 15
- Purine metabolism (De novo): 14, 15
- Valine, leucine and isoleucine degradation: 14, 27
- Folate biosynthesis: 14, 16
- Nitrogen metabolism: 13, 15
- Lipopolysaccharide biosynthesis: 13, 13
- Cysteine metabolism: 12, 10
- TCA cycle: 11, 17
- Pentose phosphate pathway: 11, 11
- Methionine metabolism: 11, 11
- Lysine biosynthesis: 11, 14
- Phenylalanine metabolism: 11, 27
- Tryptophan metabolism: 11, 18
- Peptidoglycan biosynthesis: 11, 9
- Vitamin B6 metabolism: 11, 7
- Pantothenate and CoA biosynthesis: 11, 10
- Propanoate metabolism: 10, 23
- Biosynthesis of steroids: 10, 7
- Riboflavin metabolism: 10, 8
- Aminosugars metabolism: 9, 7
- Glyoxylate and dicarboxylate metabolism: 9, 10
- Fatty acid metabolism: 9, 15
- Thiamine metabolism: 9, 8
- One carbon pool by folate: 9, 7
- Pyrimidine metabolism (De novo): 8, 7
- Alanine and aspartate metabolism: 8, 10
- Intracellular demand: 8, 0
- Oxidative phosphorylation: 7, 30
- Glycerolipid metabolism: 7, 10
- Glutamate metabolism: 7, 13
- Selenoamino acid metabolism: 7, 8
- Fructose and mannose metabolism: 6, 15
- Sulfur metabolism: 6, 6
- Biotin metabolism: 6, 5
- Nucleotide sugars metabolism: 5, 1
- beta-Alanine metabolism: 5, 7
- Glutathione metabolism: 5, 8
- Lysine degradation: 5, 4
- Fatty acid biosynthesis: 4, 16
- Starch and sucrose metabolism: 3, 2
- Aminophosphonate metabolism: 3, 5
- FUM transport: 3, 3
- ALA transport: 3, 1
- ARG transport: 3, 1
- ASN transport: 3, 0
- GLN transport: 3, 0
- GLU transport: 3, 6
- GLY transport: 3, 0
- PRO transport: 3, 4
- Galactose metabolism: 2, 2
- D-Glutamine and D-glutamate metabolism: 2, 4
- D-Alanine metabolism: 2, 3
- Biomass and maintenance functions: 2, 0
- MAL transport: 2, 2
- SUCC transport: 2, 1
- ASP transport: 2, 5
- CYS transport: 2, 0
- HIS transport: 2, 4
- ILE transport: 2, 1
- LEU transport: 2, 1
- LYS transport: 2, 5
- MET transport: 2, 6
- PHE transport: 2, 4
- SER transport: 2, 0
- THR transport: 2, 0
- TYR transport: 2, 3
- VAL transport: 2, 1
- Cyanoamino acid metabolism: 2, 1
- Transport, Extracellular: 2, 2
- Pentose and glucuronate interconversions: 1, 1
- Ascorbate and aldarate metabolism: 1, 4
- Inositol metabolism: 1, 2
- Taurine and hypotaurine metabolism: 1, 1
- Coenzymes and prosthetic groups: 1, 2
- IMAL transport: 1, 0
- FRU transport: 1, 0
- GLC transport: 1, 0
- GLUC transport: 1, 0
- MLT transport: 1, 0
- MNT transport: 1, 0
- NAGA transport: 1, 0
- SUC transport: 1, 0
- TRE transport: 1, 0
- 2PG transport: 1, 0
- 3PG transport: 1, 0
- AKG transport: 1, 1
- CIT transport: 1, 0
- FORMATE transport: 1, 0
- ICIT transport: 1, 0
- GLYCOLATE transport: 1, 0
- NO3 transport: 1, 4
- PI transport: 1, 1
- SLF transport: 1, 4
- DALA transport: 1, 0
- DGLU transport: 1, 0
- TRP transport: 1, 3
- DSER transport: 1, 0
- ORN transport: 1, 1
- PTRC transport: 1, 0
- SPRMD transport: 1, 0
- UREA transport: 1, 0
- CHOLINE transport: 1, 4
- ADN transport: 1, 0
- CYTD transport: 1, 0
- DA transport: 1, 0
- DC transport: 1, 0
- DG transport: 1, 0
- DT transport: 1, 0
- DU transport: 1, 0
- GSN transport: 1, 0
- URI transport: 1, 0
- CT transport: 1, 2
- XAN transport: 1, 1
- URA transport: 1, 3
- TR transport: 1, 7
- ETHA transport: 1, 0
- BETAINE transport: 1, 1
- BZ transport: 1, 0
- Glycolysis/Gluconeogensis/Butanoate metabolism: 1, 0
- Fatty acid biosynthesis             (nonanoic acid; c9:0): 1, 8
- Fatty acid biosynthesis             (decanoic acid; c10:0): 1, 8
- Fatty acid biosynthesis         (undecanoic acid; c11:0): 1, 8
- Fatty acid biosynthesis         (dodecanoic acid; c12:0): 1, 8
- Fatty acid biosynthesis           (tridecanoic acid; c13:0): 1, 8
- Fatty acid biosynthesis       (tetradecanoic acid; c14:0): 1, 8
- Fatty acid biosynthesis     (pentadecanoic acid; c15:0): 1, 8
- Fatty acid biosynthesis     (pentadecenoic acid; c15:1): 1, 8
- Fatty acid biosynthesis      (hexadecanoic acid; c16:0): 1, 8
- Fatty acid biosynthesis      (hexadecenoic acid; c16:1): 1, 8
- Fatty acid biosynthesis     (heptadecanoic acid; c17:0): 1, 8
- Fatty acid biosynthesis     (heptadecenoic acid; c17:1): 1, 8
- Fatty acid biosynthesis      (octadecanoic acid; c18:0): 1, 8
- Fatty acid biosynthesis      (octadecenoic acid; c18:1): 1, 8
- Fatty acid biosynthesis     (nonadecanoic acid; c19:0): 1, 8
- Fatty acid biosynthesis     (nonadecenoic acid; c19:1): 1, 8
- Fatty acid biosynthesis          (eicosanoic acid; c20:0): 1, 8
- Fatty acid metabolism           (decanoic acid; c10:0): 1, 21
- Fatty acid metabolism           (dodecanoic acid; c12:0): 1, 21
- Fatty acid metabolism        (tetradecanoic acid; c14:0): 1, 21
- Fatty acid metabolism      (pentadecanoic acid; c15:0): 1, 21
- Fatty acid metabolism       (hexadecanoic acid; c16:0): 1, 21
- Fatty acid metabolism       (hexadecenoic acid; c16:1): 1, 21
- Fatty acid metabolism       (heptadecanoic acid; c17:0): 1, 21
- Fatty acid metabolism       (heptadecenoic acid; c17:1): 1, 21
- Fatty acid metabolism        (octadecanoic acid; c18:0): 1, 21
- Fatty acid metabolism        (octadecenoic acid; c18:1): 1, 21
- Intracellular source/sink: 1, 0

Biomass reaction BIOMASS__3: 46 ATP C10H12N5O13P3 + 0.03 Cav c + 0.02 Lipids c + 0.005 Lps c + 0.027 Peptido + 0.04 Phospholipid c + 0.6 protein + 0.19 RNA c => 46 ADP C10H12N5O10P2 + Biomass: total + 46 Phosphate